pyrimidine deoxyribonucleotide phosphorylation in an organism or community that the file does not name
Subsystem of filtered-Reactions.tbl (DriesClose/Validation-PaRMMoSaHN), a genome-scale metabolic model of an organism or community that the file does not name. It holds 14 reactions and 2 genes.

- ATP + 2'-Deoxy-5-hydroxymethylcytidine-5'-diphosphate ⇌ ADP + 2'-Deoxy-5-hydroxymethylcytidine-5'-triphosphate in the cytosol. ATP:2'-deoxy-5-hydroxymethylcytidine-5'-diphosphate phosphotransferase (EC 2.7.4.6), encoded by EGBHEG_24165.
- ATP + UDP ⇌ ADP + UTP in the cytosol. ATP:UDP phosphotransferase (EC 2.7.4.6), encoded by EGBHEG_24165.
- ATP + GDP ⇌ ADP + GTP in the cytosol. ATP:GDP phosphotransferase (EC 2.7.4.6), encoded by EGBHEG_24165.
- ATP + NDP ⇌ ADP + NTP in the cytosol. ATP:nucleoside-diphosphate phosphotransferase (EC 2.7.4.6), encoded by EGBHEG_24165.
- ATP + CDP ⇌ ADP + CTP in the cytosol. ATP:CDP phosphotransferase (EC 2.7.4.6), encoded by EGBHEG_24165.
- ATP + IDP ⇌ ADP + ITP in the cytosol. ATP:IDP phosphotransferase (EC 2.7.4.6), encoded by EGBHEG_24165.
- ATP + dADP ⇌ ADP + dATP in the cytosol. ATP:dADP phosphotransferase (EC 2.7.4.6), encoded by EGBHEG_24165.
- ATP + dGDP ⇌ ADP + dGTP in the cytosol. ATP:dGDP phosphotransferase (EC 2.7.4.6), encoded by EGBHEG_24165.
- H+ + ATP + dTMP ⇌ ADP + dTDP in the cytosol. ATP:dTMP phosphotransferase (EC 2.7.4.12, 2.7.4.13, 2.7.4.9), encoded by EGBHEG_24465.
- ATP + dTDP ⇌ ADP + TTP in the cytosol. ATP:dTDP phosphotransferase (EC 2.7.4.6), encoded by EGBHEG_24165.
- H+ + ATP + dUMP ⇌ ADP + dUDP in the cytosol. ATP:dUMP phosphotransferase (EC 2.7.4.12, 2.7.4.13, 2.7.4.9), encoded by EGBHEG_24465.
- ATP + dUDP ⇌ ADP + dUTP in the cytosol. ATP:dUDP phosphotransferase (EC 2.7.4.6), encoded by EGBHEG_24165.
- ATP + dCDP ⇌ ADP + dCTP in the cytosol. ATP:dCDP phosphotransferase (EC 2.7.4.6), encoded by EGBHEG_24165.
- ATP + dIDP ⇌ ADP + dITP in the cytosol. ATP:dIDP phosphotransferase (EC 2.7.4.6), encoded by EGBHEG_24165.